Cardiolipin Biosynthesis CL(i-12:0/i-18:0/a-17:0/i-21:0)[rac] (SMP0461969, PW480755)

Organism: Homo sapiens
Category: Metabolite Pathway / Metabolic

Reactions among these elements
1. Dihydroxyacetone phosphate + NADH => Glycerol 3-phosphate + NAD; catalysed by Glycerol-3-phosphate dehydrogenase [NAD(+)], cytoplasmic (GPD1)
2. Isododecanoyl-CoA + Glycerol 3-phosphate => Coenzyme A + LysoPA(i-12:0/0:0); catalysed by Glycerol-3-phosphate acyltransferase (GPAM)
3. LysoPA(i-12:0/0:0) + Isooctadecanoyl-CoA => PA(i-12:0/i-18:0) + Coenzyme A; catalysed by 1-Acyl-sn-glycerol-3-phosphate acyltransferase epsilon (AGPAT5)
4. Cytidine triphosphate + PA(i-12:0/i-18:0) => Pyrophosphate + CDP-DG(i-12:0/i-18:0); catalysed by Phosphatidate cytidylyltransferase 2 (CDS2)
5. CDP-DG(i-12:0/i-18:0) + Glycerol 3-phosphate => PGP(i-12:0/i-18:0) + Cytidine monophosphate; catalysed by CDP-diacylglycerol--glycerol-3-phosphate 3-phosphatidyltransferase, mitochondrial (PGS1)

Proteins
Glycerol-3-phosphate dehydrogenase [NAD(+)], cytoplasmic (GPD1, P21695); 1-Acyl-sn-glycerol-3-phosphate acyltransferase epsilon (AGPAT5, Q9NUQ2); Phosphatidate cytidylyltransferase 2 (CDS2, O95674); CDP-diacylglycerol--glycerol-3-phosphate 3-phosphatidyltransferase, mitochondrial (PGS1, Q32NB8); Phosphatidylglycerophosphatase and protein-tyrosine phosphatase 1 (PTPMT1, Q8WUK0); Cardiolipin synthase (CRLS1, Q9UJA2); Glycerol-3-phosphate acyltransferase

Genes in the diagram
GPAM

Metabolites
CDP-DG(a-17:0/i-21:0); CDP-DG(i-12:0/i-18:0); Coenzyme A; Cytidine monophosphate; Cytidine triphosphate; Dihydroxyacetone phosphate; Glycerol 3-phosphate; Hydrogen Ion; Isododecanoyl-CoA; Isooctadecanoyl-CoA; LysoPA(i-12:0/0:0); NAD; NADH; PA(i-12:0/i-18:0); PG(16:0/16:0); PGP(i-12:0/i-18:0); Phosphate; Pyrophosphate; Water

Summary
Cardiolipin (CL) is an important component of the inner mitochondrial membrane where it constitutes about 20% of the total lipid composition. It is essential for the optimal function of numerous enzymes that are involved in mitochondrial energy metabolism (Wikipedia). Cardiolipin biosynthesis occurs mainly in the mitochondria, but there also exists an alternative synthesis route for CDP-diacylglycerol that takes place in the endoplasmic reticulum. This second route may supplement this pathway. All membrane-localized enzymes are coloured dark green in the image. First, dihydroxyacetone phosphate (or glycerone phosphate) from glycolysis is used by the cytosolic enzyme glycerol-3-phosphate dehydrogenase [NAD(+)] to synthesize sn-glycerol 3-phosphate. Second, the mitochondrial outer membrane enzyme glycerol-3-phosphate acyltransferase esterifies an acyl-group to the sn-1 position of sn-glycerol 3-phosphate to form 1-acyl-sn-glycerol 3-phosphate (lysophosphatidic acid or LPA). Third, the enzyme 1-acyl-sn-glycerol-3-phosphate acyltransferase converts LPA into phosphatidic acid (PA or 1,2-diacyl-sn-glycerol 3-phosphate) by esterifying an acyl-group to the sn-2 position of the glycerol backbone. PA is then transferred to the inner mitochondrial membrane to continue cardiolipin synthesis. Fourth, magnesium-dependent phosphatidate cytidylyltransferase catalyzes the conversion of PA into CDP-diacylglycerol. Fifth, CDP-diacylglycerol--glycerol-3-phosphate 3-phosphatidyltransferase synthesizes phosphatidylglycerophosphate (PGP). Sixth, phosphatidylglycerophosphatase and protein-tyrosine phosphatase dephosphorylates PGP to form phosphatidylglycerol (PG). Last, cardiolipin synthase catalyzes the synthesis of cardiolipin by transferring a phosphatidyl group from a second CDP-diacylglycerol to PG. It requires a divalent metal cation cofactor.

References
PMID 16678169, PMID 21173190, PMID 22409430, PMID 16460752, PMID 24549054, PMID 7772607, PMID 14702039, PMID 17974005